One subsystem of EMBL GEMs Helicobacter macacae MIT 99 5501, a genome-scale metabolic model of Helicobacter macacae MIT 99 5501: 8 reactions and 6 genes.
The model file names no subsystems; reactions are grouped by the subsystem or pathway that their identifiers have in BiGG, VMH, KEGG or MetaCyc, so a group may be only a fragment of its pathway.

1. Alanine racemase, EC 5.1.1.1
   L-Alanine <-> D-Alanine  (cytosol)
   Genes: WP_023928005.1

2. L-alanine transaminase, EC 2.6.1.2
   2-Oxoglutarate + L-Alanine <-> L-Glutamate + Pyruvate  (cytosol)
   Genes: WP_023927659.1

3. Aspartate transaminase, EC 2.6.1.1
   2-Oxoglutarate + L-Aspartate <-> L-Glutamate + Oxaloacetate  (cytosol)
   Genes: WP_023928671.1

4. L-asparaginase, EC 3.5.1.38
   L-Asparagine + H2O -> L-Aspartate + Ammonium  (periplasm)
   Genes: WP_023926786.1

5. L-asparaginase, EC 3.5.1.38
   L-Asparagine + H2O -> L-Aspartate + Ammonium  (cytosol)
   Genes: WP_023926786.1

6. Asparagine synthase (glutamine-hydrolysing), EC 6.3.5.4
   L-Aspartate + ATP + L-Glutamine + H2O -> AMP + L-Asparagine + L-Glutamate + H+ + Diphosphate  (cytosol)
   Genes: WP_084330338.1

7. Asparagine synthetase, EC 6.3.1.1
   L-Aspartate + ATP + Ammonium -> AMP + L-Asparagine + H+ + Diphosphate  (cytosol)
   Genes: WP_023926786.1

8. L-aspartase, EC 4.3.1.1
   L-Aspartate -> Fumarate + Ammonium  (cytosol)
   Genes: WP_023926747.1

Subsystem: Alanine and Aspartate Metabolism